One subsystem of Lactobacillus acidophilus CIRM-BIA 445 (Tjmoutinho/Lactobacillus), a genome-scale metabolic model of Lactobacillus acidophilus: 16 reactions and 17 genes.
The model file names no subsystems; reactions are grouped by the subsystem or pathway that their identifiers have in BiGG, VMH, KEGG or MetaCyc, so a group may be only a fragment of its pathway.

1. beta-D-Glucose:NAD+ 1-oxoreductase, EC 1.1.1.118, 1.1.1.47
   NAD + beta-D-Glucose <-> NADH + H+ + Gluconolactone  (cytosol)
   Genes: 1226678_._3_._peg_._910 or 1226678_._3_._peg_._910

2. beta-D-Glucose:NADP+ 1-oxoreductase, EC 1.1.1.119, 1.1.1.47
   NADP + beta-D-Glucose <-> NADPH + H+ + Gluconolactone  (cytosol)
   Genes: 1226678_._3_._peg_._910 or 1226678_._3_._peg_._910

3. ATP:D-ribose 5-phosphotransferase, EC 2.7.1.15
   ATP + D-Ribose <-> ADP + H+ + ribose-5-phosphate  (cytosol)
   Genes: 1226678_._3_._peg_._1274 or 1226678_._3_._peg_._395

4. ATP:D-ribose-5-phosphate diphosphotransferase, EC 2.7.6.1
   ATP + ribose-5-phosphate <-> AMP + H+ + PRPP  (cytosol)
   Genes: 1226678_._3_._peg_._1860 or 1226678_._3_._peg_._46

5. Sedoheptulose-7-phosphate:D-glyceraldehyde-3-phosphate glycolaldehyde transferase, EC 2.2.1.1
   Glyceraldehyde3-phosphate + Sedoheptulose7-phosphate <-> ribose-5-phosphate + D-Xylulose5-phosphate  (cytosol)
   Genes: 1226678_._3_._peg_._1278 or 1226678_._3_._peg_._1277

6. D-Ribose 1,5-phosphomutase, EC 5.4.2.2, 5.4.2.7
   Ribose 1-phosphate <-> ribose-5-phosphate  (cytosol)
   Genes: 1226678_._3_._peg_._1636

7. D-Ribulose-5-phosphate 3-epimerase, EC 5.1.3.1
   D-Ribulose5-phosphate <-> D-Xylulose5-phosphate  (cytosol)
   Genes: 1226678_._3_._peg_._1114

8. D-Xylulose 5-phosphate D-glyceraldehyde-3-phosphate-lyase (adding phosphate; acetyl-phosphate-forming), EC 4.1.2.22, 4.1.2.9
   Phosphate + D-Xylulose5-phosphate -> H2O + Glyceraldehyde3-phosphate + Acetylphosphate  (cytosol)
   Genes: 1226678_._3_._peg_._408

9. 2-deoxy-D-ribose-5-phosphate acetaldehyde-lyase (D-glyceraldehyde-3-phosphate-forming), EC 4.1.2.4
   deoxyribose-5-phosphate <-> Acetaldehyde + Glyceraldehyde3-phosphate  (cytosol)
   Genes: 1226678_._3_._peg_._207

10. ATP:2-dehydro-3-deoxy-D-gluconate 6-phosphotransferase, EC 2.7.1.178, 2.7.1.45
   ATP + 2-keto-3-deoxygluconate <-> ADP + H+ + 2-Keto-3-deoxy-6-phosphogluconate  (cytosol)
   Genes: 1226678_._3_._peg_._1647

11. ATP:(R)-glycerate 2-phosphotransferase, EC 2.7.1.-, 2.7.1.165, 2.7.1.31
   ATP + Glycerate <-> ADP + H+ + 2-Phospho-D-glycerate  (cytosol)
   Genes: 1226678_._3_._peg_._786

12. Deoxyribokinase, EC 2.7.1.15
   ADP + H+ + deoxyribose-5-phosphate <-> ATP + Thyminose  (cytosol)
   Genes: 1226678_._3_._peg_._1274 or 1226678_._3_._peg_._395

13. ATP:D-Gluconate 6-phosphotransferase, EC 2.7.1.12
   ATP + GLCN <-> ADP + H+ + 6-Phospho-D-gluconate  (cytosol)
   Genes: 1226678_._3_._peg_._173 or 1226678_._3_._peg_._173

14. 6-Phospho-D-gluconate:NADP+ 2-oxidoreductase (decarboxylating), EC 1.1.1.351, 1.1.1.44
   NADP + 6-Phospho-D-gluconate -> NADPH + CO2 + D-Ribulose5-phosphate  (cytosol)
   Genes: 1226678_._3_._peg_._1732

15. beta-D-Glucose-6-phosphate:NADP+ 1-oxoreductase, EC 1.1.1.49
   NADP + beta-D-Glucose 6-phosphate <-> NADPH + H+ + 6-phospho-D-glucono-1-5-lactone  (cytosol)
   Genes: 1226678_._3_._peg_._228

16. 6-Phospho-D-glucono-1,5-lactone lactonohydrolase, EC 3.1.1.31
   H2O + 6-phospho-D-glucono-1-5-lactone -> H+ + 6-Phospho-D-gluconate  (cytosol)
   Genes: 1226678_._3_._peg_._459

Genes: 1226678_._3_._peg_._910, 1226678_._3_._peg_._1274, 1226678_._3_._peg_._395, 1226678_._3_._peg_._1647, 1226678_._3_._peg_._1114, 1226678_._3_._peg_._786, 1226678_._3_._peg_._459, 1226678_._3_._peg_._207, 1226678_._3_._peg_._1860, 1226678_._3_._peg_._46, 1226678_._3_._peg_._1732, 1226678_._3_._peg_._408, 1226678_._3_._peg_._1278, 1226678_._3_._peg_._1277, 1226678_._3_._peg_._173, 1226678_._3_._peg_._228, 1226678_._3_._peg_._1636

Subsystem: Pentose phosphate pathway